One subsystem of 1319.3 (emmamglass/PATHGENN), a genome-scale metabolic model of Streptococcus sp. 'group B': 3 reactions and 6 genes.
The model file names no subsystems; reactions are grouped by the subsystem or pathway that their identifiers have in BiGG, VMH, KEGG or MetaCyc, so a group may be only a fragment of its pathway.
Identifiers like sagi:MSA_3440 are KEGG genes, often of other species, which seem to stand in for this genome's matching genes.

reaction | equation | compartment | EC | gene rule | PMID
Transketolase, Putative | D-fructose-6-phosphate + Glyceraldehyde3-phosphate <-> D-Xylulose5-phosphate + D-Erythrose4-phosphate | cytosol | 2.2.1.1 | sagi:MSA_3440 or san:gbs0195 or san:gbs0194 or sags:SaSA20_0193 | -
Sedoheptulose 1,7-Bisphosphate D-Glyceraldehyde-3-Phosphate-Lyase | D-Erythrose4-phosphate + Glycerone-phosphate <-> Sedoheptulose 1,7-bisphosphate | cytosol | 4.1.2.-, 4.1.2.13 | sag:SAG0127 | -
D-fructose-6-phosphate D-erythrose-4-phosphate-lyase (adding phosphate, acetyl-phosphate-forming) | 6-O-phosphonato-beta-D-fructofuranose + Phosphate -> Acetylphosphate + H2O + D-Erythrose4-phosphate | cytosol | 4.1.2.22 | sagt:GBSCOH1_1646 | -

Subsystem: Carbon fixation in photosynthetic organisms